One subsystem of 2026092.4 (emmamglass/bacterialvaginosis_interactions), a genome-scale metabolic model of Bifidobacteriaceae bacterium GH005: 11 reactions and 8 genes.
The model file names no subsystems; reactions are grouped by the subsystem or pathway that their identifiers have in BiGG, VMH, KEGG or MetaCyc, so a group may be only a fragment of its pathway.
Gene identifiers with a prefix, such as xya:ET471_03330, appear to be sequence matches in KEGG and can belong to other species.

1. Dihydroneopterin Aldolase, EC 4.1.2.25
   Dihydroneopterin ⇌ Glycolaldehyde + 6-hydroxymethyl dihydropterin  (cytosol)
   Genes: xya:ET471_03330 or gvg:HMPREF0421_20443

2. 2-amino-4-hydroxy-6-hydroxymethyldihydropteridine diphosphokinase, EC 2.7.6.3
   6-hydroxymethyl dihydropterin + ATP ⇌ 2-Amino-4-hydroxy-6-hydroxymethyl-7-8-dihydropteridinediphosphate + AMP + 2 H+  (cytosol)
   Genes: xya:ET471_03330 or gva:HMPREF0424_0664 or gvg:HMPREF0421_20443

3. (2-amino-4-hydroxy-7,8-dihydropteridin-6-yl)methyl-diphosphate:4-aminobenzoate 2-amino-4-hydroxydihydropteridine-6-methenyltransferase, EC 2.5.1.15
   ABEE + 2-Amino-4-hydroxy-6-hydroxymethyl-7-8-dihydropteridinediphosphate → Dihydropteroate + PPi  (cytosol)
   Genes: gva:HMPREF0424_0665

4. 2-Amino-4-hydroxy-6-hydroxymethyl-7,8-dihydropteridine:4-, EC 2.5.1.15
   ABEE + 6-hydroxymethyl dihydropterin ⇌ H2O + Dihydropteroate  (cytosol)
   Genes: gva:HMPREF0424_0665

5. 7,8-dihydrofolate synthetase, EC 6.3.2.12, 6.3.2.17
   ATP + L-Glutamate + Dihydropteroate → Dihydrofolate + ADP + Phosphate + H+  (cytosol)
   Genes: gva:HMPREF0424_0464

6. Aminodeoxychorismate Synthase, EC 2.6.1.85
   Chorismate + L-Glutamine ⇌ ADC + L-Glutamate  (cytosol)
   Genes: rha:RHA1_ro06665

7. Molybdenum Cofactor Biosynthesis Protein 1, EC 4.1.99.18
   H2O + GTP → 8-amino-2,12,12-trihydroxy-4,4a,5a,6,9,10,11,11a,12,12a-decahydro-[1,3,2]dioxaphosphinino[4',5':5,6]pyrano[3,2-g]pteridine 2-oxide + PPi + H+  (cytosol)
   Genes: mtuh:I917_06110

8. Gtp 8,9-Hydrolase, EC 3.5.4.16
   H2O + GTP → Formamidopyrimidine nucleoside triphosphate + H+  (cytosol)
   Genes: fmo:C4N19_01830

9. Formamidopyrimidine Nucleoside Triphosphate Amidohydrolase, EC 3.5.4.16
   H2O + Formamidopyrimidine nucleoside triphosphate ⇌ 2,5-Diaminopyrimidine nucleoside triphosphate + Formate + H+  (cytosol)
   Genes: fmo:C4N19_01830

10. 2,5-Diaminopyrimidine Nucleoside Triphosphate Mutase, EC 3.5.4.16
   2,5-Diaminopyrimidine nucleoside triphosphate ⇌ 2,5-Diamino-6-(5'-triphosphoryl-3',4'-trihydroxy-2'-oxopentyl)- amino-4-oxopyrimidine  (cytosol)
   Genes: fmo:C4N19_01830

11. 2-Amino-4-Hydroxy-6-(Erythro-1,2,3-Trihydroxypropyl) Dihydropteridine Triphosphate Hydrolase, EC 3.5.4.16
   2,5-Diamino-6-(5'-triphosphoryl-3',4'-trihydroxy-2'-oxopentyl)- amino-4-oxopyrimidine → 7,8-Dihydroneopterin 3'-triphosphate + H2O  (cytosol)
   Genes: fmo:C4N19_01830

Subsystem: Folate biosynthesis